TBepi3256_SEED_model (celawson87/reverseEcology): Reactions with no subsystem (part 1 of 2)
Organism: an organism or community that the file does not name
160 reactions and 162 genes.

1. aminopeptidase
   H+ + H2O + met-L-ala-L <=> L-Methionine + L-Alanine  (cytosol_0)
   Genes: TBepi3256_CDS_1716 or TBepi3256_CDS_898 or (TBepi3256_CDS_1600 or TBepi3256_CDS_369)

2. aminopeptidase
   H2O + ala-L-Thr-L <=> L-Threonine + L-Alanine  (cytosol_0)
   Genes: (TBepi3256_CDS_1600 or TBepi3256_CDS_369) or TBepi3256_CDS_1716 or TBepi3256_CDS_898

3. aminopeptidase
   H2O + ala-L-glu-L <=> L-Glutamate + L-Alanine  (cytosol_0)
   Genes: (TBepi3256_CDS_1600 or TBepi3256_CDS_369) or TBepi3256_CDS_1716 or TBepi3256_CDS_898

4. aminopeptidase
   H2O + gly-glu-L <=> L-Glutamate + Glycine  (cytosol_0)
   Genes: (TBepi3256_CDS_1600 or TBepi3256_CDS_369) or TBepi3256_CDS_1716 or TBepi3256_CDS_898

5. 4-Hydroxy-L-glutamate:2-oxoglutarate aminotransferase, EC 2.6.1.23
   4-Hydroxy-L-glutamate + 2-Oxoglutarate <=> 4-Hydroxy-2-oxoglutarate + L-Glutamate  (cytosol_0)
   Genes: TBepi3256_CDS_299 or TBepi3256_CDS_1297

6. GramNegativeBiomass auto biomass
   0.010648 Dianteisoheptadecanoylphosphatidylglycerol + 0.00309647 FAD + 0.00309647 2-Demethylmenaquinone 8 + 0.241799 L-Isoleucine + 0.50987 Glycine + 0.010648 Diisoheptadecanoylphosphatidylethanolamine + 0.00309647 NADP + 0.427934 L-Alanine + Protein biosynthesis + 0.0761465 L-Cysteine + 0.010648 Diisoheptadecanoylphosphatidylglycerol + 0.00309647 Zn2+ + 0.0250106 core oligosaccharide lipid A + 35.5403 H2O + 0.127801 L-Methionine + 0.154519 L-Phenylalanine + 0.0206144 dGTP + 0.0250106 Peptidoglycan polymer (n subunits) + 0.120677 L-Tyrosine + 0.00309647 CoA + 0.010648 Dianteisoheptadecanoylphosphatidylethanolamine + 0.00309647 Siroheme + 0.135407 GTP + 0.00309647 Cl- + 0.00309647 5-Methyltetrahydrofolate + 0.184355 L-Proline + 0.0908319 UTP + 0.00309647 Tetrahydrofolate + 0.00309647 Cu2+ + 0.352233 L-Valine + 0.010648 Stearoylcardiolipin (B. subtilis) + 0.00309647 10-Formyltetrahydrofolate + 0.375389 L-Leucine + 0.00309647 Spermidine + 0.00309647 Mn2+ + 0.00309647 Mg + 0.200831 L-Aspartate + 0.211073 L-Threonine + 0.285438 L-Lysine + 0.00309647 Putrescine + 0.00309647 Sulfate + 0.010648 Phosphatidylglycerol dioctadecanoyl + 0.010648 Isoheptadecanoylcardiolipin (B. subtilis) + 0.0792636 L-Histidine + 0.0472019 L-Tryptophan + RNA transcription + 0.00309647 TPP + 0.200831 L-Asparagine + 0.0250106 Bactoprenyl diphosphate + 0.179456 L-Serine + 0.219088 L-Glutamine + DNA replication + 0.00309647 Riboflavin + 0.00309647 Ca2+ + 0.0206144 dCTP + 0.00309647 Fe2+ + 0.010648 Anteisoheptadecanoylcardiolipin (B. subtilis) + 0.00309647 GSH + 0.00309647 Pyridoxal phosphate + 0.00309647 NAD + 0.00309647 Calomide + 0.00309647 Menaquinone 8 + 0.0114222 TTP + 0.00309647 Co2+ + 0.00309647 K+ + 0.0114222 dATP + 0.00309647 Ubiquinone-8 + 40.1102 ATP + 0.00309647 fe3 + 0.00309647 ACP + 0.00309647 S-Adenosyl-L-methionine + 0.0841036 CTP + 0.010648 phosphatidylethanolamine dioctadecanoyl + 0.246697 L-Arginine + 0.00309647 Heme + 0.219088 L-Glutamate => 40 ADP + 0.0250106 Peptidoglycan polymer (n-1 subunits) + 0.00309647 Dimethylbenzimidazole + 40 H+ + 0.00309647 Cobinamide + 0.00309647 apo-ACP + Biomass + 0.484591 PPi + 39.9969 Phosphate  (cytosol_0)

7. Teichoic acid (glucose substituted) export, EC 3.6.3.40
   Peptidoglycan polymer (n-1 subunits) + Prenol-45n teichoic acid-glucose substituted <=> glycerol teichoic acid (n=45), linked, glucose substituted + Undecaprenylphosphate  (cytosol_0)
   Genes: TBepi3256_CDS_317 and unknown gene

8. Teichoic acid (unsubstituted) export, EC 3.6.3.40
   Peptidoglycan polymer (n-1 subunits) + Prenol-45n teichoic acid <=> glycerol teichoic acid (n=45), linked, unsubstituted + Undecaprenylphosphate  (cytosol_0)
   Genes: TBepi3256_CDS_317 and unknown gene

9. Teichoic acid (D-alanine substituted) export, EC 3.6.3.40
   Peptidoglycan polymer (n-1 subunits) + Prenol-45n teichoic acid-alanine substituted <=> glycerol teichoic acid (n=45), linked, D-ala substituted + Undecaprenylphosphate  (cytosol_0)
   Genes: TBepi3256_CDS_317 and unknown gene

10. aminopeptidase, EC 3.4.13.18
   gly-asp-L + H2O <=> L-Aspartate + Glycine  (cytosol_0)
   Genes: (TBepi3256_CDS_1600 or TBepi3256_CDS_369) or TBepi3256_CDS_1716 or TBepi3256_CDS_898

11. Gly-Cys aminopeptidase, EC 3.4.11.2
   Gly-Cys + H2O <=> L-Cysteine + Glycine  (cytosol_0)
   Genes: (TBepi3256_CDS_1600 or TBepi3256_CDS_369) or TBepi3256_CDS_1716 or TBepi3256_CDS_898

12. aminopeptidase
   gly-asn-L + H2O <=> L-Asparagine + Glycine  (cytosol_0)
   Genes: (TBepi3256_CDS_1600 or TBepi3256_CDS_369) or TBepi3256_CDS_1716 or TBepi3256_CDS_898

13. Gly-Leu aminopeptidase, EC 3.4.11.2
   Gly-Leu + H2O <=> L-Leucine + Glycine  (cytosol_0)
   Genes: (TBepi3256_CDS_1600 or TBepi3256_CDS_369) or TBepi3256_CDS_1716 or TBepi3256_CDS_898

14. aminopeptidase, EC 3.4.13.18
   H2O + L-alanylglycine <=> L-Alanine + Glycine  (cytosol_0)
   Genes: (TBepi3256_CDS_1600 or TBepi3256_CDS_369) or TBepi3256_CDS_1716 or TBepi3256_CDS_898

15. aminopeptidase, EC 3.4.13.18
   H2O + Gly-Gln <=> L-Glutamine + Glycine  (cytosol_0)
   Genes: (TBepi3256_CDS_1600 or TBepi3256_CDS_369) or TBepi3256_CDS_1716 or TBepi3256_CDS_898

16. Gly-Phe aminopeptidase, EC 3.4.11.2
   Gly-Phe + H2O <=> L-Phenylalanine + Glycine  (cytosol_0)
   Genes: (TBepi3256_CDS_1600 or TBepi3256_CDS_369) or TBepi3256_CDS_1716 or TBepi3256_CDS_898

17. Gly-Try aminopeptidase, EC 3.4.11.2
   H2O + Gly-Tyr <=> L-Tyrosine + Glycine  (cytosol_0)
   Genes: (TBepi3256_CDS_1600 or TBepi3256_CDS_369) or TBepi3256_CDS_1716 or TBepi3256_CDS_898

18. aminopeptidase, EC 3.4.13.18
   Gly-Met + H2O <=> L-Methionine + Glycine  (cytosol_0)
   Genes: (TBepi3256_CDS_1600 or TBepi3256_CDS_369) or TBepi3256_CDS_1716 or TBepi3256_CDS_898

19. thiazole phosphate synthesis
   ATP + 1-deoxy-D-xylulose5-phosphate + L-Tyrosine + L-Cysteine => 4-Hydroxy-benzylalcohol + AMP + 4-Methyl-5--2-phosphoethyl-thiazole + L-Alanine + H2O + CO2 + PPi  (cytosol_0)
   Genes: TBepi3256_CDS_900 and TBepi3256_CDS_598 and (TBepi3256_CDS_103 or TBepi3256_CDS_1081) and unknown genes

20. aminopeptidase, EC 3.4.13.18
   H2O + ala-L-asp-L <=> L-Aspartate + L-Alanine  (cytosol_0)
   Genes: (TBepi3256_CDS_1600 or TBepi3256_CDS_369) or TBepi3256_CDS_1716 or TBepi3256_CDS_898

21. aminopeptidase, EC 3.4.13.18
   H2O + Ala-His <=> L-Histidine + L-Alanine  (cytosol_0)
   Genes: (TBepi3256_CDS_1600 or TBepi3256_CDS_369) or TBepi3256_CDS_1716 or TBepi3256_CDS_898

22. aminopeptidase, EC 3.4.13.18
   H2O + Ala-Gln <=> L-Glutamine + L-Alanine  (cytosol_0)
   Genes: (TBepi3256_CDS_1600 or TBepi3256_CDS_369) or TBepi3256_CDS_1716 or TBepi3256_CDS_898

23. 2-Methylpropanoyl-CoA:oxygen 2,3-oxidoreductase, EC 1.3.99.2
   2 Isobutyryl-CoA + O2 => 2 Methacrylyl-CoA + 2 H2O  (cytosol_0)
   Genes: TBepi3256_CDS_1169 or TBepi3256_CDS_1323 or TBepi3256_CDS_1328 or TBepi3256_CDS_239 or TBepi3256_CDS_202 or TBepi3256_CDS_1329 or TBepi3256_CDS_219 or TBepi3256_CDS_500 or TBepi3256_CDS_203 or TBepi3256_CDS_1474 or TBepi3256_CDS_53

24. aldehyde dehydrogenase (glyoxylate, NAD)
   H2O + Glyoxalate + NAD <=> 2 H+ + Oxalate + NADH  (cytosol_0)
   Genes: TBepi3256_CDS_1260 or TBepi3256_CDS_481 or TBepi3256_CDS_200 or TBepi3256_CDS_999

25. 10-methyl-3-oxo-undecanoyl-ACP:NADP+ oxidoreductase, EC 1.1.1.0
   H+ + 10-methyl-3-oxo-undecanoyl-ACP + NADPH <=> NADP + 10-methyl-3-hydroxy-undecanoyl-ACP  (cytosol_0)
   Genes: TBepi3256_CDS_420 or TBepi3256_CDS_1172 or TBepi3256_CDS_1343 or TBepi3256_CDS_733 or TBepi3256_CDS_2 or TBepi3256_CDS_68 or TBepi3256_CDS_1381 or TBepi3256_CDS_1384 or TBepi3256_CDS_63 or TBepi3256_CDS_265 or TBepi3256_CDS_475 or TBepi3256_CDS_953 or TBepi3256_CDS_293 or TBepi3256_CDS_1303 or TBepi3256_CDS_1507 or TBepi3256_CDS_3

26. 10-methyl-trans-undec-2-enoyl-ACP:NAD+ oxidoreductase (A-specific), EC 1.3.1.0
   H+ + NADH + 10-methyl-trans-undec-2-enoyl-ACP => NAD + 10-methyl-undecanoyl-ACP  (cytosol_0)
   Genes: TBepi3256_CDS_630

27. NCAIR synthetase and NCAIR mutase
   ATP + AIR + H2CO3 => 5'-Phosphoribosyl-4-carboxy-5-aminoimidazole + H+ + Phosphate + ADP  (cytosol_0)
   Genes: TBepi3256_CDS_532 and TBepi3256_CDS_533

28. acyl-CoA dehydrogenase (octanoyl-CoA), EC 1.3.99.3
   H+ + NADH + (2E)-Octenoyl-CoA => NAD + Octanoyl-CoA  (cytosol_0)
   Genes: TBepi3256_CDS_485

29. 10-methyl-3-oxo-dodecanoyl-ACP:NADP+ oxidoreductase, EC 1.1.1.0
   H+ + 10-methyl-3-oxo-dodecanoyl-ACP + NADPH <=> 10-methyl-3-hydroxy-dodecanoyl-ACP + NADP  (cytosol_0)
   Genes: TBepi3256_CDS_420 or TBepi3256_CDS_1172 or TBepi3256_CDS_1343 or TBepi3256_CDS_733 or TBepi3256_CDS_2 or TBepi3256_CDS_68 or TBepi3256_CDS_1381 or TBepi3256_CDS_1384 or TBepi3256_CDS_63 or TBepi3256_CDS_265 or TBepi3256_CDS_475 or TBepi3256_CDS_953 or TBepi3256_CDS_293 or TBepi3256_CDS_1303 or TBepi3256_CDS_1507 or TBepi3256_CDS_3

30. NAD kinase (dTTP), EC 2.7.1.23
   TTP + NAD <=> NADP + dTDP  (cytosol_0)
   Genes: TBepi3256_CDS_1543

31. 12-methyl-3-oxo-tetra-decanoyl-ACP:NADP+ oxidoreductase, EC 1.1.1.0
   H+ + 12-methyl-3-oxo-tetra-decanoyl-ACP + NADPH <=> 12-methyl-3-hydroxy-tetra-decanoyl-ACP + NADP  (cytosol_0)
   Genes: TBepi3256_CDS_420 or TBepi3256_CDS_1172 or TBepi3256_CDS_1343 or TBepi3256_CDS_733 or TBepi3256_CDS_2 or TBepi3256_CDS_68 or TBepi3256_CDS_1381 or TBepi3256_CDS_1384 or TBepi3256_CDS_63 or TBepi3256_CDS_265 or TBepi3256_CDS_475 or TBepi3256_CDS_953 or TBepi3256_CDS_293 or TBepi3256_CDS_1303 or TBepi3256_CDS_1507 or TBepi3256_CDS_3

32. 12-methyl-trans-tetra-dec-2-enoyl-ACP:NAD+ oxidoreductase (A-specific), EC 1.3.1.0
   H+ + NADH + 12-methyl-trans-tetra-dec-2-enoyl-ACP => 12-methyl-tetra-decanoyl-ACP + NAD  (cytosol_0)
   Genes: TBepi3256_CDS_630

33. FACOAL150(ISO), EC 6.2.1.3
   H+ + ATP + CoA + fa3 => AMP + PPi + fa3coa  (cytosol_0)
   Genes: TBepi3256_CDS_1304

34. isopentadecanoyl-1-acylglycerol-3-phosphate O-acyltransferase, EC 2.3.1.51
   1-isopentadecanoyl-sn-glycerol 3-phosphate + fa3coa => 1,2-diisopentadecanoyl-sn-glycerol 3-phosphate + CoA  (cytosol_0)
   Genes: TBepi3256_CDS_97

35. isopentadecanoyl-glycerol-3-phosphate O-acyltransferase, EC 2.3.1.15
   Glycerol-3-phosphate + fa3coa => 1-isopentadecanoyl-sn-glycerol 3-phosphate + CoA  (cytosol_0)
   Genes: unknown gene and TBepi3256_CDS_1421

36. Undecaprenyl-diphospho-N-acetylmuramoyl-(N-acetylglucosamine)-, EC 6.3.1.2
   ATP + NH3 + Undecaprenyl-diphospho-N-acetylmuramoyl--N-acetylglucosamine-L-ala-D-glu-meso-2-6-diaminopimeloyl-D-ala-D-ala => H+ + Phosphate + Undecaprenyl-diphospho-N-acetylmuramoyl-(N-acetylglucosamine)-L-alanyl-D-glutaminyl-meso-2,6-diaminopimeloyl-D-alanyl-D-alanine + ADP  (cytosol_0)
   Genes: TBepi3256_CDS_879

37. Protein biosynthesis
   => Protein biosynthesis  (cytosol_0)
   Genes: TBepi3256_CDS_986 and TBepi3256_CDS_1722 and TBepi3256_CDS_1721 and unknown genes and TBepi3256_CDS_1726 and (TBepi3256_CDS_632 or TBepi3256_CDS_496) and TBepi3256_CDS_1724 and unknown genes and TBepi3256_CDS_1313 and TBepi3256_CDS_633 and TBepi3256_CDS_1537 and TBepi3256_CDS_1018 and unknown gene and TBepi3256_CDS_1764 and TBepi3256_CDS_1730 and TBepi3256_CDS_121 and TBepi3256_CDS_255 and unknown gene and TBepi3256_CDS_1713 and TBepi3256_CDS_1019 and TBepi3256_CDS_1043 and TBepi3256_CDS_1206 and unknown gene and TBepi3256_CDS_1719 and TBepi3256_CDS_693 and TBepi3256_CDS_1398 and TBepi3256_CDS_1355 and unknown gene and TBepi3256_CDS_1695 and TBepi3256_CDS_1356 and unknown genes and TBepi3256_CDS_749 and unknown gene and (TBepi3256_CDS_1021 or TBepi3256_CDS_748) and TBepi3256_CDS_1754 and TBepi3256_CDS_1714 and unknown genes and TBepi3256_CDS_1729 and TBepi3256_CDS_1728 and TBepi3256_CDS_329 and TBepi3256_CDS_1765 and TBepi3256_CDS_1606 and TBepi3256_CDS_1732 and TBepi3256_CDS_1723 and TBepi3256_CDS_1727 and unknown gene and TBepi3256_CDS_1720 and TBepi3256_CDS_1397 and TBepi3256_CDS_1400 and TBepi3256_CDS_1045 and unknown gene and TBepi3256_CDS_1250 and TBepi3256_CDS_830 and TBepi3256_CDS_648 and unknown gene and TBepi3256_CDS_1731 and unknown gene and TBepi3256_CDS_129 and unknown gene and TBepi3256_CDS_1712 and TBepi3256_CDS_920 and TBepi3256_CDS_1768 and TBepi3256_CDS_1410 and TBepi3256_CDS_10 and unknown genes and TBepi3256_CDS_1414 and TBepi3256_CDS_1710 and TBepi3256_CDS_1294

38. trans-Octodec-2-enoyl-ACP:NAD+ oxidoreductase (A-specific), EC 1.3.1.0
   H+ + NADH + trans-Octodec-2-enoyl-ACP => Octodecanoyl-ACP + NAD  (cytosol_0)
   Genes: TBepi3256_CDS_630

39. 2-Acetolactate carboxy-lyase, EC 4.1.1.5
   H+ + ALCTT => CO2 + ACTN  (cytosol_0)
   Genes: TBepi3256_CDS_1549

40. DNA replication
   => DNA replication  (cytosol_0)
   Genes: TBepi3256_CDS_1703 and TBepi3256_CDS_1702 and TBepi3256_CDS_150 and unknown genes and (TBepi3256_CDS_699 or TBepi3256_CDS_773) and TBepi3256_CDS_1417 and unknown gene and TBepi3256_CDS_1535 and unknown gene and TBepi3256_CDS_60 and unknown genes and TBepi3256_CDS_58 and TBepi3256_CDS_1697 and TBepi3256_CDS_260 and (TBepi3256_CDS_383 or TBepi3256_CDS_585) and TBepi3256_CDS_1698 and unknown genes and TBepi3256_CDS_1079 and unknown gene

41. 5-methyl-3-oxo-hexanoyl-ACP:NADP+ oxidoreductase, EC 1.1.1.0
   5-methyl-3-oxo-hexanoyl-ACP + H+ + NADPH <=> NADP + 5-methyl-3-hydroxy-hexanoyl-ACP  (cytosol_0)
   Genes: TBepi3256_CDS_420 or TBepi3256_CDS_1172 or TBepi3256_CDS_1343 or TBepi3256_CDS_733 or TBepi3256_CDS_2 or TBepi3256_CDS_68 or TBepi3256_CDS_1381 or TBepi3256_CDS_1384 or TBepi3256_CDS_63 or TBepi3256_CDS_265 or TBepi3256_CDS_475 or TBepi3256_CDS_953 or TBepi3256_CDS_293 or TBepi3256_CDS_1303 or TBepi3256_CDS_1507 or TBepi3256_CDS_3

42. 13-methyl-trans-tetra-dec-2-enoyl-ACP:NAD+ oxidoreductase (A-specific), EC 1.3.1.0
   H+ + NADH + 13-methyl-trans-tetra-dec-2-enoyl-ACP => 13-methyl-tetra-decanoyl-ACP + NAD  (cytosol_0)
   Genes: TBepi3256_CDS_630

43. 6-methyl-trans-oct-2-enoyl-ACP:NAD+ oxidoreductase (A-specific), EC 1.3.1.0
   H+ + NADH + 6-methyl-trans-oct-2-enoyl-ACP => 6-methyl-octanoyl-ACP + NAD  (cytosol_0)
   Genes: TBepi3256_CDS_630

44. acyl-CoA dehydrogenase (tetradecanoyl-CoA), EC 1.3.99.3
   H+ + (2E)-Tetradecenoyl-CoA + NADH => Myristoyl-CoA + NAD  (cytosol_0)
   Genes: TBepi3256_CDS_485

45. myristoyl-glycerol-3-phosphate O-acyltransferase, EC 2.3.1.15
   Myristoyl-CoA + Glycerol-3-phosphate => 1-tetradecanoyl-sn-glycerol 3-phosphate + CoA  (cytosol_0)
   Genes: unknown gene and TBepi3256_CDS_1421

46. myristoyl-1-acylglycerol-3-phosphate O-acyltransferase, EC 2.3.1.51
   1-tetradecanoyl-sn-glycerol 3-phosphate + Myristoyl-CoA => 1,2-ditetradecanoyl-sn-glycerol 3-phosphate + CoA  (cytosol_0)
   Genes: TBepi3256_CDS_97

47. 1-tetradecanoyl-sn-glycerol 3-phosphate O-acyltransferase (n-C14:0), EC 2.3.1.51
   1-tetradecanoyl-sn-glycerol 3-phosphate + Myristoyl-ACP => 1,2-ditetradecanoyl-sn-glycerol 3-phosphate + ACP  (cytosol_0)
   Genes: TBepi3256_CDS_97

48. succinate dehyrdogenase
   Ubiquinone-8 + FADH2 => FAD + Ubiquinol-8  (cytosol_0)
   Genes: TBepi3256_CDS_959 and TBepi3256_CDS_958

49. 10-methyl-trans-dodec-2-enoyl-ACP:NAD+ oxidoreductase (A-specific), EC 1.3.1.0
   H+ + NADH + 10-methyl-trans-dodec-2-enoyl-ACP => 10-methyl-dodecanoyl-ACP + NAD  (cytosol_0)
   Genes: TBepi3256_CDS_630

50. Glycerophosphodiester phosphodiesterase (Glycerophosphoglycerol), EC 3.1.4.46
   H2O + Glycerophosphoglycerol => Glycerol-3-phosphate + Glycerol  (cytosol_0)
   Genes: TBepi3256_CDS_1604 or TBepi3256_CDS_1048

51. isoheptadecanoyl-CDPdiacylglycerol:sn-glycerol-3-phosphate 3-phosphatidyltransferase, EC 2.7.8.5
   CDP-1,2-diisoheptadecanoylglycerol + Glycerol-3-phosphate <=> Diisoheptadecanoylphosphatidylglycerophosphate + CMP  (cytosol_0)
   Genes: TBepi3256_CDS_586

52. anteisoheptadecanoyl-glycerol-3-phosphate O-acyltransferase, EC 2.3.1.15
   fa12coa + Glycerol-3-phosphate => 1-anteisoheptadecanoyl-sn-glycerol 3-phosphate + CoA  (cytosol_0)
   Genes: unknown gene and TBepi3256_CDS_1421

53. anteisoheptadecanoyl-1-acylglycerol-3-phosphate O-acyltransferase, EC 2.3.1.51
   1-anteisoheptadecanoyl-sn-glycerol 3-phosphate + fa12coa => 1,2-dianteisoheptadecanoyl-sn-glycerol 3-phosphate + CoA  (cytosol_0)
   Genes: TBepi3256_CDS_97

54. glycerol-3-phosphate acyltransferase (C16:0), EC 2.3.1.15
   Glycerol-3-phosphate + Palmitoyl-ACP => ACP + 1-hexadecanoyl-sn-glycerol 3-phosphate  (cytosol_0)
   Genes: unknown gene and TBepi3256_CDS_1421

55. palmitoyl-1-acylglycerol-3-phosphate O-acyltransferase, EC 2.3.1.51
   Palmitoyl-CoA + 1-hexadecanoyl-sn-glycerol 3-phosphate => 1,2-dihexadecanoyl-sn-glycerol 3-phosphate + CoA  (cytosol_0)
   Genes: TBepi3256_CDS_97

56. 1-hexadecanoyl-sn-glycerol 3-phosphate O-acyltransferase (n-C16:0), EC 2.3.1.51
   1-hexadecanoyl-sn-glycerol 3-phosphate + Palmitoyl-ACP => ACP + 1,2-dihexadecanoyl-sn-glycerol 3-phosphate  (cytosol_0)
   Genes: TBepi3256_CDS_97

57. Phosphatidylglycerol synthase (n-C16:0), EC 2.7.8.5
   Glycerol-3-phosphate + CDP-1,2-dihexadecanoylglycerol <=> Phosphatidylglycerophosphate dihexadecanoyl + CMP  (cytosol_0)
   Genes: TBepi3256_CDS_586

58. anteisopentadecanoyl-glycerol-3-phosphate O-acyltransferase, EC 2.3.1.15
   Glycerol-3-phosphate + fa4coa => CoA + 1-anteisopentadecanoyl-sn-glycerol 3-phosphate  (cytosol_0)
   Genes: unknown gene and TBepi3256_CDS_1421

59. anteisopentadecanoyl-1-acylglycerol-3-phosphate O-acyltransferase, EC 2.3.1.51
   fa4coa + 1-anteisopentadecanoyl-sn-glycerol 3-phosphate => 1,2-dianteisopentadecanoyl-sn-glycerol 3-phosphate + CoA  (cytosol_0)
   Genes: TBepi3256_CDS_97

60. glycerol-3-phosphate acyltransferase (C18:0), EC 2.3.1.15
   Octadecanoyl-ACP + Glycerol-3-phosphate => 1-octadecanoyl-sn-glycerol 3-phosphate + ACP  (cytosol_0)
   Genes: unknown gene and TBepi3256_CDS_1421

61. 1-octadecanoyl-sn-glycerol 3-phosphate O-acyltransferase (n-C18:0), EC 2.3.1.51
   Octadecanoyl-ACP + 1-octadecanoyl-sn-glycerol 3-phosphate => ACP + 1,2-dioctadecanoyl-sn-glycerol 3-phosphate  (cytosol_0)
   Genes: TBepi3256_CDS_97

62. stearoyl-1-acylglycerol-3-phosphate O-acyltransferase, EC 2.3.1.51
   1-octadecanoyl-sn-glycerol 3-phosphate + strcoa => 1,2-dioctadecanoyl-sn-glycerol 3-phosphate + CoA  (cytosol_0)
   Genes: TBepi3256_CDS_97

63. anteisopentadecanoyl-CDPdiacylglycerol:sn-glycerol-3-phosphate 3-phosphatidyltransferase, EC 2.7.8.5
   Glycerol-3-phosphate + CDP-1,2-dianteisopentadecanoylglycerol <=> Dianteisopentadecanoylphosphatidylglycerophosphate + CMP  (cytosol_0)
   Genes: TBepi3256_CDS_586

64. Phosphatidylglycerol synthase (n-C18:1), EC 2.7.8.5
   CDP-1,2-dioctadec-11-enoylglycerol + Glycerol-3-phosphate <=> Phosphatidylglycerophosphate dioctadec-11-enoyl + CMP  (cytosol_0)
   Genes: TBepi3256_CDS_586

65. isoheptadecanoyl-glycerol-3-phosphate O-acyltransferase, EC 2.3.1.15
   Glycerol-3-phosphate + fa11coa => 1-isoheptadecanoyl-sn-glycerol 3-phosphate + CoA  (cytosol_0)
   Genes: unknown gene and TBepi3256_CDS_1421

66. isoheptadecanoyl-1-acylglycerol-3-phosphate O-acyltransferase, EC 2.3.1.51
   fa11coa + 1-isoheptadecanoyl-sn-glycerol 3-phosphate => 1,2-diisoheptadecanoyl-sn-glycerol 3-phosphate + CoA  (cytosol_0)
   Genes: TBepi3256_CDS_97

67. Phosphatidylglycerol synthase (n-C14:1), EC 2.7.8.5
   Glycerol-3-phosphate + CDP-1,2-ditetradec-7-enoylglycerol <=> Phosphatidylglycerophosphate ditetradec-7-enoyl + CMP  (cytosol_0)
   Genes: TBepi3256_CDS_586

68. glycerol-3-phosphate acyltransferase (C18:1), EC 2.3.1.15
   Glycerol-3-phosphate + Octadecenoyl-ACP => ACP + 1-octadec-11-enoyl-sn-glycerol 3-phosphate  (cytosol_0)
   Genes: unknown gene and TBepi3256_CDS_1421

69. 1-octadec-7-enoyl-sn-glycerol 3-phosphate O-acyltransferase (n-C18:1), EC 2.3.1.51
   1-octadec-11-enoyl-sn-glycerol 3-phosphate + Octadecenoyl-ACP => ACP + 1,2-dioctadec-11-enoyl-sn-glycerol 3-phosphate  (cytosol_0)
   Genes: TBepi3256_CDS_97

70. Phosphatidylglycerol synthase (n-C18:0), EC 2.7.8.5
   CDP-1,2-dioctadecanoylglycerol + Glycerol-3-phosphate <=> Phosphatidylglycerophosphate dioctadecanoyl + CMP  (cytosol_0)
   Genes: TBepi3256_CDS_586

71. glycerol-3-phosphate acyltransferase (C14:0), EC 2.3.1.15
   Glycerol-3-phosphate + Myristoyl-ACP => 1-tetradecanoyl-sn-glycerol 3-phosphate + ACP  (cytosol_0)
   Genes: unknown gene and TBepi3256_CDS_1421

72. isohexadecanoyl-CDPdiacylglycerol:sn-glycerol-3-phosphate 3-phosphatidyltransferase, EC 2.7.8.5
   CDP-1,2-diisohexadecanoylglycerol + Glycerol-3-phosphate <=> Diisohexadecanoylphosphatidylglycerophosphate + CMP  (cytosol_0)
   Genes: TBepi3256_CDS_586

73. Phosphatidylglycerol synthase (n-C12:0), EC 2.7.8.5
   Glycerol-3-phosphate + CDP-1,2-didodecanoylglycerol <=> Phosphatidylglycerophosphate didodecanoyl + CMP  (cytosol_0)
   Genes: TBepi3256_CDS_586

74. isotetradecanoyl-CDPdiacylglycerol:sn-glycerol-3-phosphate 3-phosphatidyltransferase, EC 2.7.8.5
   Glycerol-3-phosphate + CDP-1,2-diisotetradecanoylglycerol <=> Diisotetradecanoylphosphatidylglycerophosphate + CMP  (cytosol_0)
   Genes: TBepi3256_CDS_586

75. isohexadecanoyl-glycerol-3-phosphate O-acyltransferase, EC 2.3.1.15
   Glycerol-3-phosphate + fa6coa => 1-isohexadecanoyl-sn-glycerol 3-phosphate + CoA  (cytosol_0)
   Genes: unknown gene and TBepi3256_CDS_1421

76. isohexadecanoyl-1-acylglycerol-3-phosphate O-acyltransferase, EC 2.3.1.51
   1-isohexadecanoyl-sn-glycerol 3-phosphate + fa6coa => 1,2-diisohexadecanoyl-sn-glycerol 3-phosphate + CoA  (cytosol_0)
   Genes: TBepi3256_CDS_97